A KEGG organism pathway
Organism: Synechococcus sp. CC9605 (Prokaryotes > Bacteria > Cyanobacteriota > Synechococcus)
The steps and any description are KEGG's general ones. This genome's genes are matched to them by orthology.

Reactions
L-Leucine <=> 4-Methyl-2-oxopentanoate. L-Leucine + 2-Oxoglutarate <=> 4-Methyl-2-oxopentanoate + L-Glutamate (R01090, EC 2.6.1.42). Catalysed by branched-chain amino acid aminotransferase: Syncc9605_1356.
Enzyme N6-(dihydrolipoyl)lysine => Enzyme N6-(lipoyl)lysine. Enzyme N6-(dihydrolipoyl)lysine + NAD+ <=> Enzyme N6-(lipoyl)lysine + NADH + H+ (R07618, EC 1.8.1.4). Catalysed by dihydrolipoyl dehydrogenase: Syncc9605_0869.
L-Leucine <=> 4-Methyl-2-oxopentanoate. L-Leucine + H2O + NAD+ <=> 4-Methyl-2-oxopentanoate + Ammonia + NADH + H+ (R01088, EC 1.4.1.9). Catalysed by leucine dehydrogenase: Syncc9605_0225.
(S)-3-Hydroxyisobutyrate <=> (S)-Methylmalonate semialdehyde. (S)-3-Hydroxyisobutyrate + NAD+ <=> (S)-Methylmalonate semialdehyde + NADH + H+ (R05066, EC 1.1.1.31). Catalysed by 3-hydroxyisobutyrate dehydrogenase: Syncc9605_2601.
(S)-Methylmalonate semialdehyde => Methylmalonate. (S)-Methylmalonate semialdehyde + NAD+ + H2O <=> Methylmalonate + NADH + H+ (R03869, EC 1.2.1.3). Catalysed by aldehyde dehydrogenase (NAD+): Syncc9605_0497.
L-Valine <=> 3-Methyl-2-oxobutanoic acid. L-Valine + 2-Oxoglutarate <=> 3-Methyl-2-oxobutanoic acid + L-Glutamate (R01214, EC 2.6.1.42). Catalysed by branched-chain amino acid aminotransferase: Syncc9605_1356.
L-Valine <=> 3-Methyl-2-oxobutanoic acid. L-Valine + H2O + NAD+ <=> 3-Methyl-2-oxobutanoic acid + Ammonia + NADH + H+ (R01434, EC 1.4.1.9). Catalysed by leucine dehydrogenase: Syncc9605_0225.
L-Isoleucine <=> (S)-3-Methyl-2-oxopentanoic acid. L-Isoleucine + 2-Oxoglutarate <=> (S)-3-Methyl-2-oxopentanoic acid + L-Glutamate (R02199, EC 2.6.1.42). Catalysed by branched-chain amino acid aminotransferase: Syncc9605_1356.

Name of this pathway: Valine, leucine and isoleucine degradation - Synechococcus sp. CC9605
KEGG pathway syd00280
Class: Metabolism > Amino acid metabolism
